Starch and sucrose metabolism - Oceanimonas sp. AH20CE76
KEGG pathway ocj00500
Organism: Oceanimonas sp. AH20CE76 (Prokaryotes > Bacteria > other Gammaproteobacteria > Oceanimonas)
Derived from the reference map by orthology, which does not show that the pathway is active here.
Only part of this genome's gene assignments is listed here.
Class: Metabolism > Carbohydrate metabolism

Reactions:
- D-Glucose 1-phosphate => UDP-glucose. UTP + D-Glucose 1-phosphate <=> Diphosphate + UDP-glucose (R00289, EC 2.7.7.9). Catalysed by UTP--glucose-1-phosphate uridylyltransferase: galU (N2M06_10300).
- D-Glucose 1-phosphate <=> D-Glucose 6-phosphate (R08639, EC 5.4.2.2). Catalysed by phosphoglucomutase: pgm (N2M06_06795).
- D-Glucose 6-phosphate <=> D-Fructose 6-phosphate (R00771, EC 5.3.1.9). Catalysed by glucose-6-phosphate isomerase: pgi (N2M06_03775).
- alpha,alpha-Trehalose => alpha,alpha'-Trehalose 6-phosphate. alpha,alpha-Trehalose + Protein N(pi)-phospho-L-histidine <=> alpha,alpha'-Trehalose 6-phosphate + Protein histidine (R02780, EC 2.7.1.201). Catalysed by sugar PTS system EIIA component: crr (N2M06_04865).
- Maltose => Maltose 6'-phosphate. Protein N(pi)-phospho-L-histidine + Maltose <=> Protein histidine + Maltose 6'-phosphate (R04111, EC 2.7.1.208). Catalysed by sugar PTS system EIIA component: crr.
